# Fatty acid metabolism - Escherichia coli W
KEGG pathway ell01212
Organism: Escherichia coli W (Prokaryotes > Bacteria > Enterobacteria > Escherichia)
The steps and any description are KEGG's general ones. This genome's genes are matched to them by orthology.
Class: Pathway map

Fatty acid biosynthesis, elongation (module M00083, complete in this genome):
1) Acetyl-[acyl-carrier protein] + Malonyl-[acyl-carrier protein] => Acetoacetyl-[acp]. Acetyl-[acyl-carrier protein] + Malonyl-[acyl-carrier protein] <=> Acetoacetyl-[acp] + CO2 + Acyl-carrier protein (R04355, EC 2.3.1.179, 2.3.1.41). Catalysed by 3-oxoacyl-[acyl-carrier-protein] synthase I: fabB (WFL_12305); 3-oxoacyl-[acyl-carrier-protein] synthase II: fabF (WFL_05875).
2) Acetoacetyl-[acp] => (3R)-3-Hydroxybutanoyl-[acyl-carrier protein]. (3R)-3-Hydroxybutanoyl-[acyl-carrier protein] + NADP+ <=> Acetoacetyl-[acp] + NADPH + H+ (R04533, EC 1.1.1.100). Catalysed by 3-oxoacyl-[acyl-carrier protein] reductase: fabG (WFL_05865).
3) (3R)-3-Hydroxybutanoyl-[acyl-carrier protein] => But-2-enoyl-[acyl-carrier protein]. (3R)-3-Hydroxybutanoyl-[acyl-carrier protein] <=> But-2-enoyl-[acyl-carrier protein] + H2O (R04428, EC 4.2.1.59). Catalysed by 3-hydroxyacyl-[acyl-carrier protein] dehydratase / trans-2-decenoyl-[acyl-carrier protein] isomerase: fabA (WFL_05185); 3-hydroxyacyl-[acyl-carrier-protein] dehydratase: fabZ (WFL_00870).
4) But-2-enoyl-[acyl-carrier protein] => Butyryl-[acp]. Butyryl-[acp] + NAD+ <=> But-2-enoyl-[acyl-carrier protein] + NADH + H+ (R04429, EC 1.3.1.9). Catalysed by enoyl-[acyl-carrier protein] reductase I: fabI (WFL_06745). Alternatively: Butyryl-[acp] + NADP+ <=> But-2-enoyl-[acyl-carrier protein] + NADPH + H+ (R04430, EC 1.3.1.10). Catalysed by enoyl-[acyl-carrier protein] reductase I: fabI.
5) Butyryl-[acp] + Malonyl-[acyl-carrier protein] => 3-Oxohexanoyl-[acp]. Butyryl-[acp] + Malonyl-[acyl-carrier protein] <=> 3-Oxohexanoyl-[acp] + CO2 + Acyl-carrier protein (R04952, EC 2.3.1.179, 2.3.1.41). Catalysed by 3-oxoacyl-[acyl-carrier-protein] synthase I: fabB; 3-oxoacyl-[acyl-carrier-protein] synthase II: fabF.
6) 3-Oxohexanoyl-[acp] => (3R)-3-Hydroxyhexanoyl-[acyl-carrier protein]. (3R)-3-Hydroxyhexanoyl-[acyl-carrier protein] + NADP+ <=> 3-Oxohexanoyl-[acp] + NADPH + H+ (R04953, EC 1.1.1.100). Catalysed by 3-oxoacyl-[acyl-carrier protein] reductase: fabG.
7) (3R)-3-Hydroxyhexanoyl-[acyl-carrier protein] => trans-Hex-2-enoyl-[acp]. (3R)-3-Hydroxyhexanoyl-[acyl-carrier protein] <=> trans-Hex-2-enoyl-[acp] + H2O (R04954, EC 4.2.1.59). Catalysed by 3-hydroxyacyl-[acyl-carrier protein] dehydratase / trans-2-decenoyl-[acyl-carrier protein] isomerase: fabA; 3-hydroxyacyl-[acyl-carrier-protein] dehydratase: fabZ.
8) trans-Hex-2-enoyl-[acp] => Hexanoyl-[acp]. Hexanoyl-[acp] + NAD+ <=> trans-Hex-2-enoyl-[acp] + NADH + H+ (R04955, EC 1.3.1.9). Catalysed by enoyl-[acyl-carrier protein] reductase I: fabI. Alternatively: Hexanoyl-[acp] + NADP+ <=> trans-Hex-2-enoyl-[acp] + NADPH + H+ (R04956, EC 1.3.1.10). Catalysed by enoyl-[acyl-carrier protein] reductase I: fabI.
9) Hexanoyl-[acp] + Malonyl-[acyl-carrier protein] => 3-Oxooctanoyl-[acp]. Hexanoyl-[acp] + Malonyl-[acyl-carrier protein] <=> 3-Oxooctanoyl-[acp] + CO2 + Acyl-carrier protein (R04957, EC 2.3.1.179, 2.3.1.41). Catalysed by 3-oxoacyl-[acyl-carrier-protein] synthase I: fabB; 3-oxoacyl-[acyl-carrier-protein] synthase II: fabF.
10) 3-Oxooctanoyl-[acp] => (3R)-3-Hydroxyoctanoyl-[acyl-carrier protein]. (3R)-3-Hydroxyoctanoyl-[acyl-carrier protein] + NADP+ <=> 3-Oxooctanoyl-[acp] + NADPH + H+ (R04536, EC 1.1.1.100). Catalysed by 3-oxoacyl-[acyl-carrier protein] reductase: fabG.
11) (3R)-3-Hydroxyoctanoyl-[acyl-carrier protein] => trans-Oct-2-enoyl-[acp]. (3R)-3-Hydroxyoctanoyl-[acyl-carrier protein] <=> trans-Oct-2-enoyl-[acp] + H2O (R04537, EC 4.2.1.59). Catalysed by 3-hydroxyacyl-[acyl-carrier protein] dehydratase / trans-2-decenoyl-[acyl-carrier protein] isomerase: fabA; 3-hydroxyacyl-[acyl-carrier-protein] dehydratase: fabZ.
12) trans-Oct-2-enoyl-[acp] => Octanoyl-[acp]. Octanoyl-[acp] + NAD+ <=> trans-Oct-2-enoyl-[acp] + NADH + H+ (R04958, EC 1.3.1.9). Catalysed by enoyl-[acyl-carrier protein] reductase I: fabI. Alternatively: Octanoyl-[acp] + NADP+ <=> trans-Oct-2-enoyl-[acp] + NADPH + H+ (R04959, EC 1.3.1.10). Catalysed by enoyl-[acyl-carrier protein] reductase I: fabI.
13) Octanoyl-[acp] + Malonyl-[acyl-carrier protein] => 3-Oxodecanoyl-[acp]. Octanoyl-[acp] + Malonyl-[acyl-carrier protein] <=> 3-Oxodecanoyl-[acp] + CO2 + Acyl-carrier protein (R04960, EC 2.3.1.179, 2.3.1.41). Catalysed by 3-oxoacyl-[acyl-carrier-protein] synthase I: fabB; 3-oxoacyl-[acyl-carrier-protein] synthase II: fabF.
14) 3-Oxodecanoyl-[acp] => (3R)-3-Hydroxydecanoyl-[acyl-carrier protein]. (3R)-3-Hydroxydecanoyl-[acyl-carrier protein] + NADP+ <=> 3-Oxodecanoyl-[acp] + NADPH (R04534, EC 1.1.1.100). Catalysed by 3-oxoacyl-[acyl-carrier protein] reductase: fabG.
15) (3R)-3-Hydroxydecanoyl-[acyl-carrier protein] => trans-Dec-2-enoyl-[acp]. (3R)-3-Hydroxydecanoyl-[acyl-carrier protein] <=> trans-Dec-2-enoyl-[acp] + H2O (R04535, EC 4.2.1.59). Catalysed by 3-hydroxyacyl-[acyl-carrier protein] dehydratase / trans-2-decenoyl-[acyl-carrier protein] isomerase: fabA; 3-hydroxyacyl-[acyl-carrier-protein] dehydratase: fabZ.
16) trans-Dec-2-enoyl-[acp] => Decanoyl-[acp]. Decanoyl-[acp] + NAD+ <=> trans-Dec-2-enoyl-[acp] + NADH + H+ (R04961, EC 1.3.1.9). Catalysed by enoyl-[acyl-carrier protein] reductase I: fabI. Alternatively: Decanoyl-[acp] + NADP+ <=> trans-Dec-2-enoyl-[acp] + NADPH + H+ (R04962, EC 1.3.1.10). Catalysed by enoyl-[acyl-carrier protein] reductase I: fabI.
17) Decanoyl-[acp] + Malonyl-[acyl-carrier protein] => 3-Oxododecanoyl-[acp]. Decanoyl-[acp] + Malonyl-[acyl-carrier protein] <=> 3-Oxododecanoyl-[acp] + CO2 + Acyl-carrier protein (R04963, EC 2.3.1.179, 2.3.1.41). Catalysed by 3-oxoacyl-[acyl-carrier-protein] synthase I: fabB; 3-oxoacyl-[acyl-carrier-protein] synthase II: fabF.
18) 3-Oxododecanoyl-[acp] => (3R)-3-Hydroxydodecanoyl-[acyl-carrier protein]. (3R)-3-Hydroxydodecanoyl-[acyl-carrier protein] + NADP+ <=> 3-Oxododecanoyl-[acp] + NADPH + H+ (R04964, EC 1.1.1.100). Catalysed by 3-oxoacyl-[acyl-carrier protein] reductase: fabG.
19) (3R)-3-Hydroxydodecanoyl-[acyl-carrier protein] => trans-Dodec-2-enoyl-[acp]. (3R)-3-Hydroxydodecanoyl-[acyl-carrier protein] <=> trans-Dodec-2-enoyl-[acp] + H2O (R04965, EC 4.2.1.59). Catalysed by 3-hydroxyacyl-[acyl-carrier protein] dehydratase / trans-2-decenoyl-[acyl-carrier protein] isomerase: fabA; 3-hydroxyacyl-[acyl-carrier-protein] dehydratase: fabZ.
20) trans-Dodec-2-enoyl-[acp] => Dodecanoyl-[acyl-carrier protein]. Dodecanoyl-[acyl-carrier protein] + NAD+ <=> trans-Dodec-2-enoyl-[acp] + NADH + H+ (R04724, EC 1.3.1.9). Catalysed by enoyl-[acyl-carrier protein] reductase I: fabI. Alternatively: Dodecanoyl-[acyl-carrier protein] + NADP+ <=> trans-Dodec-2-enoyl-[acp] + NADPH + H+ (R04725, EC 1.3.1.10). Catalysed by enoyl-[acyl-carrier protein] reductase I: fabI.
21) Dodecanoyl-[acyl-carrier protein] + Malonyl-[acyl-carrier protein] => 3-Oxotetradecanoyl-[acp]. Dodecanoyl-[acyl-carrier protein] + Malonyl-[acyl-carrier protein] <=> 3-Oxotetradecanoyl-[acp] + CO2 + Acyl-carrier protein (R04726, EC 2.3.1.179, 2.3.1.41). Catalysed by 3-oxoacyl-[acyl-carrier-protein] synthase I: fabB; 3-oxoacyl-[acyl-carrier-protein] synthase II: fabF.
22) 3-Oxotetradecanoyl-[acp] => (3R)-3-Hydroxytetradecanoyl-[acyl-carrier protein]. (3R)-3-Hydroxytetradecanoyl-[acyl-carrier protein] + NADP+ <=> 3-Oxotetradecanoyl-[acp] + NADPH + H+ (R04566, EC 1.1.1.100). Catalysed by 3-oxoacyl-[acyl-carrier protein] reductase: fabG.
23) (3R)-3-Hydroxytetradecanoyl-[acyl-carrier protein] => trans-Tetradec-2-enoyl-[acp]. (3R)-3-Hydroxytetradecanoyl-[acyl-carrier protein] <=> trans-Tetradec-2-enoyl-[acp] + H2O (R04568, EC 4.2.1.59). Catalysed by 3-hydroxyacyl-[acyl-carrier protein] dehydratase / trans-2-decenoyl-[acyl-carrier protein] isomerase: fabA; 3-hydroxyacyl-[acyl-carrier-protein] dehydratase: fabZ.
24) trans-Tetradec-2-enoyl-[acp] => Tetradecanoyl-[acp]. Tetradecanoyl-[acp] + NAD+ <=> trans-Tetradec-2-enoyl-[acp] + NADH + H+ (R04966, EC 1.3.1.9). Catalysed by enoyl-[acyl-carrier protein] reductase I: fabI. Alternatively: Tetradecanoyl-[acp] + NADP+ <=> trans-Tetradec-2-enoyl-[acp] + NADPH + H+ (R04967, EC 1.3.1.10). Catalysed by enoyl-[acyl-carrier protein] reductase I: fabI.
25) Tetradecanoyl-[acp] + Malonyl-[acyl-carrier protein] => 3-Oxohexadecanoyl-[acp]. Tetradecanoyl-[acp] + Malonyl-[acyl-carrier protein] <=> 3-Oxohexadecanoyl-[acp] + CO2 + Acyl-carrier protein (R04968, EC 2.3.1.179, 2.3.1.41). Catalysed by 3-oxoacyl-[acyl-carrier-protein] synthase I: fabB; 3-oxoacyl-[acyl-carrier-protein] synthase II: fabF.
26) 3-Oxohexadecanoyl-[acp] => (3R)-3-Hydroxypalmitoyl-[acyl-carrier protein]. (3R)-3-Hydroxypalmitoyl-[acyl-carrier protein] + NADP+ <=> 3-Oxohexadecanoyl-[acp] + NADPH + H+ (R04543, EC 1.1.1.100). Catalysed by 3-oxoacyl-[acyl-carrier protein] reductase: fabG.
27) (3R)-3-Hydroxypalmitoyl-[acyl-carrier protein] => trans-Hexadec-2-enoyl-[acp]. (3R)-3-Hydroxypalmitoyl-[acyl-carrier protein] <=> trans-Hexadec-2-enoyl-[acp] + H2O (R04544, EC 4.2.1.59). Catalysed by 3-hydroxyacyl-[acyl-carrier protein] dehydratase / trans-2-decenoyl-[acyl-carrier protein] isomerase: fabA; 3-hydroxyacyl-[acyl-carrier-protein] dehydratase: fabZ.
28) trans-Hexadec-2-enoyl-[acp] => Hexadecanoyl-[acp]. Hexadecanoyl-[acp] + NAD+ <=> trans-Hexadec-2-enoyl-[acp] + NADH + H+ (R04969, EC 1.3.1.9). Catalysed by enoyl-[acyl-carrier protein] reductase I: fabI. Alternatively: Hexadecanoyl-[acp] + NADP+ <=> trans-Hexadec-2-enoyl-[acp] + NADPH + H+ (R04970, EC 1.3.1.10). Catalysed by enoyl-[acyl-carrier protein] reductase I: fabI.

beta-Oxidation (module M00087, complete in this genome):
1) Palmitoyl-CoA => trans-Hexadec-2-enoyl-CoA. Palmitoyl-CoA + FAD <=> trans-Hexadec-2-enoyl-CoA + FADH2 (R01279, EC 1.3.99.-). Catalysed by acyl-CoA dehydrogenase: fadE (WFL_01165).
2) trans-Hexadec-2-enoyl-CoA <=> (S)-3-Hydroxyhexadecanoyl-CoA. (S)-3-Hydroxyhexadecanoyl-CoA <=> trans-Hexadec-2-enoyl-CoA + H2O (R04738, EC 4.2.1.17). Catalysed by enoyl-CoA hydratase: paaF (WFL_07460); 3-hydroxyacyl-CoA dehydrogenase / enoyl-CoA hydratase / 3-hydroxybutyryl-CoA epimerase: fadJ (WFL_12390); 3-hydroxyacyl-CoA dehydrogenase / enoyl-CoA hydratase / 3-hydroxybutyryl-CoA epimerase / enoyl-CoA isomerase: fadB (WFL_20230).
3) (S)-3-Hydroxyhexadecanoyl-CoA <=> 3-Oxopalmitoyl-CoA. (S)-3-Hydroxyhexadecanoyl-CoA + NAD+ <=> 3-Oxopalmitoyl-CoA + NADH + H+ (R04737, EC 1.1.1.35). Catalysed by 3-hydroxyacyl-CoA dehydrogenase / enoyl-CoA hydratase / 3-hydroxybutyryl-CoA epimerase: fadJ; 3-hydroxyacyl-CoA dehydrogenase / enoyl-CoA hydratase / 3-hydroxybutyryl-CoA epimerase / enoyl-CoA isomerase: fadB.
4) 3-Oxopalmitoyl-CoA <=> Tetradecanoyl-CoA + Acetyl-CoA. Tetradecanoyl-CoA + Acetyl-CoA <=> CoA + 3-Oxopalmitoyl-CoA (R03991, EC 2.3.1.16). Catalysed by acetyl-CoA acyltransferase: fadI (WFL_12395), fadA (WFL_20225).
5) Tetradecanoyl-CoA => trans-Tetradec-2-enoyl-CoA. Tetradecanoyl-CoA + FAD <=> trans-Tetradec-2-enoyl-CoA + FADH2 (R03990, EC 1.3.99.-). Catalysed by acyl-CoA dehydrogenase: fadE.
6) trans-Tetradec-2-enoyl-CoA <=> (S)-3-Hydroxytetradecanoyl-CoA. (S)-3-Hydroxytetradecanoyl-CoA <=> trans-Tetradec-2-enoyl-CoA + H2O (R04740, EC 4.2.1.17). Catalysed by enoyl-CoA hydratase: paaF; 3-hydroxyacyl-CoA dehydrogenase / enoyl-CoA hydratase / 3-hydroxybutyryl-CoA epimerase: fadJ; 3-hydroxyacyl-CoA dehydrogenase / enoyl-CoA hydratase / 3-hydroxybutyryl-CoA epimerase / enoyl-CoA isomerase: fadB.
7) (S)-3-Hydroxytetradecanoyl-CoA <=> 3-Oxotetradecanoyl-CoA. (S)-3-Hydroxytetradecanoyl-CoA + NAD+ <=> 3-Oxotetradecanoyl-CoA + NADH (R04739, EC 1.1.1.35). Catalysed by 3-hydroxyacyl-CoA dehydrogenase / enoyl-CoA hydratase / 3-hydroxybutyryl-CoA epimerase: fadJ; 3-hydroxyacyl-CoA dehydrogenase / enoyl-CoA hydratase / 3-hydroxybutyryl-CoA epimerase / enoyl-CoA isomerase: fadB.
8) 3-Oxotetradecanoyl-CoA <=> Lauroyl-CoA + Acetyl-CoA. Lauroyl-CoA + Acetyl-CoA <=> CoA + 3-Oxotetradecanoyl-CoA (R03858, EC 2.3.1.16). Catalysed by acetyl-CoA acyltransferase: fadI, fadA.
9) Lauroyl-CoA => 2-trans-Dodecenoyl-CoA. Lauroyl-CoA + FAD <=> 2-trans-Dodecenoyl-CoA + FADH2 (R03857, EC 1.3.99.-). Catalysed by acyl-CoA dehydrogenase: fadE.
10) 2-trans-Dodecenoyl-CoA <=> (S)-3-Hydroxydodecanoyl-CoA. (S)-3-Hydroxydodecanoyl-CoA <=> 2-trans-Dodecenoyl-CoA + H2O (R04170, EC 4.2.1.17). Catalysed by enoyl-CoA hydratase: paaF; 3-hydroxyacyl-CoA dehydrogenase / enoyl-CoA hydratase / 3-hydroxybutyryl-CoA epimerase: fadJ; 3-hydroxyacyl-CoA dehydrogenase / enoyl-CoA hydratase / 3-hydroxybutyryl-CoA epimerase / enoyl-CoA isomerase: fadB.
11) (S)-3-Hydroxydodecanoyl-CoA <=> 3-Oxododecanoyl-CoA. (S)-3-Hydroxydodecanoyl-CoA + NAD+ <=> 3-Oxododecanoyl-CoA + NADH + H+ (R04741, EC 1.1.1.35). Catalysed by 3-hydroxyacyl-CoA dehydrogenase / enoyl-CoA hydratase / 3-hydroxybutyryl-CoA epimerase: fadJ; 3-hydroxyacyl-CoA dehydrogenase / enoyl-CoA hydratase / 3-hydroxybutyryl-CoA epimerase / enoyl-CoA isomerase: fadB.
12) 3-Oxododecanoyl-CoA <=> Decanoyl-CoA + Acetyl-CoA. Decanoyl-CoA + Acetyl-CoA <=> CoA + 3-Oxododecanoyl-CoA (R04742, EC 2.3.1.16). Catalysed by acetyl-CoA acyltransferase: fadI, fadA.
13) Decanoyl-CoA => trans-Dec-2-enoyl-CoA. Decanoyl-CoA + FAD <=> trans-Dec-2-enoyl-CoA + FADH2 (R04754, EC 1.3.99.-). Catalysed by acyl-CoA dehydrogenase: fadE.
14) trans-Dec-2-enoyl-CoA <=> (S)-Hydroxydecanoyl-CoA. (S)-Hydroxydecanoyl-CoA <=> trans-Dec-2-enoyl-CoA + H2O (R04744, EC 4.2.1.17). Catalysed by enoyl-CoA hydratase: paaF; 3-hydroxyacyl-CoA dehydrogenase / enoyl-CoA hydratase / 3-hydroxybutyryl-CoA epimerase: fadJ; 3-hydroxyacyl-CoA dehydrogenase / enoyl-CoA hydratase / 3-hydroxybutyryl-CoA epimerase / enoyl-CoA isomerase: fadB.
15) (S)-Hydroxydecanoyl-CoA <=> 3-Oxodecanoyl-CoA. Reaction R04743. No gene is listed for this step.
16) 3-Oxodecanoyl-CoA <=> Octanoyl-CoA + Acetyl-CoA. Octanoyl-CoA + Acetyl-CoA <=> CoA + 3-Oxodecanoyl-CoA (R03778, EC 2.3.1.16). Catalysed by acetyl-CoA acyltransferase: fadI, fadA.
17) Octanoyl-CoA => trans-Oct-2-enoyl-CoA. Octanoyl-CoA + FAD <=> trans-Oct-2-enoyl-CoA + FADH2 (R03777, EC 1.3.99.-). Catalysed by acyl-CoA dehydrogenase: fadE.
18) trans-Oct-2-enoyl-CoA <=> (S)-3-Hydroxyoctanoyl-CoA. (S)-3-Hydroxyoctanoyl-CoA <=> trans-Oct-2-enoyl-CoA + H2O (R04746, EC 4.2.1.17). Catalysed by enoyl-CoA hydratase: paaF; 3-hydroxyacyl-CoA dehydrogenase / enoyl-CoA hydratase / 3-hydroxybutyryl-CoA epimerase: fadJ; 3-hydroxyacyl-CoA dehydrogenase / enoyl-CoA hydratase / 3-hydroxybutyryl-CoA epimerase / enoyl-CoA isomerase: fadB.
19) (S)-3-Hydroxyoctanoyl-CoA <=> 3-Oxooctanoyl-CoA. (S)-3-Hydroxyoctanoyl-CoA + NAD+ <=> 3-Oxooctanoyl-CoA + NADH + H+ (R04745, EC 1.1.1.35). Catalysed by 3-hydroxyacyl-CoA dehydrogenase / enoyl-CoA hydratase / 3-hydroxybutyryl-CoA epimerase: fadJ; 3-hydroxyacyl-CoA dehydrogenase / enoyl-CoA hydratase / 3-hydroxybutyryl-CoA epimerase / enoyl-CoA isomerase: fadB.
20) 3-Oxooctanoyl-CoA <=> Hexanoyl-CoA + Acetyl-CoA. Hexanoyl-CoA + Acetyl-CoA <=> CoA + 3-Oxooctanoyl-CoA (R04747, EC 2.3.1.16). Catalysed by acetyl-CoA acyltransferase: fadI, fadA.
21) Hexanoyl-CoA => trans-Hex-2-enoyl-CoA. Hexanoyl-CoA + FAD <=> trans-Hex-2-enoyl-CoA + FADH2 (R04751, EC 1.3.99.-). Catalysed by acyl-CoA dehydrogenase: fadE.
22) trans-Hex-2-enoyl-CoA <=> (S)-Hydroxyhexanoyl-CoA. (S)-Hydroxyhexanoyl-CoA <=> trans-Hex-2-enoyl-CoA + H2O (R04749, EC 4.2.1.17). Catalysed by enoyl-CoA hydratase: paaF; 3-hydroxyacyl-CoA dehydrogenase / enoyl-CoA hydratase / 3-hydroxybutyryl-CoA epimerase: fadJ; 3-hydroxyacyl-CoA dehydrogenase / enoyl-CoA hydratase / 3-hydroxybutyryl-CoA epimerase / enoyl-CoA isomerase: fadB.
23) (S)-Hydroxyhexanoyl-CoA <=> 3-Oxohexanoyl-CoA. (S)-Hydroxyhexanoyl-CoA + NAD+ <=> 3-Oxohexanoyl-CoA + NADH + H+ (R04748, EC 1.1.1.35). Catalysed by 3-hydroxyacyl-CoA dehydrogenase / enoyl-CoA hydratase / 3-hydroxybutyryl-CoA epimerase: fadJ; 3-hydroxyacyl-CoA dehydrogenase / enoyl-CoA hydratase / 3-hydroxybutyryl-CoA epimerase / enoyl-CoA isomerase: fadB.
24) 3-Oxohexanoyl-CoA <=> Butanoyl-CoA + Acetyl-CoA. Acetyl-CoA + Butanoyl-CoA <=> CoA + 3-Oxohexanoyl-CoA (R01177, EC 2.3.1.16, 2.3.1.9). Catalysed by acetyl-CoA C-acetyltransferase: yqeF (WFL_15075); acetyl-CoA acyltransferase: fadI, fadA.
25) Butanoyl-CoA <=> Crotonoyl-CoA. Butanoyl-CoA + FAD <=> FADH2 + Crotonoyl-CoA (R01175, EC 1.3.99.-). Catalysed by acyl-CoA dehydrogenase: fadE.
26) Crotonoyl-CoA <=> (S)-3-Hydroxybutanoyl-CoA. (S)-3-Hydroxybutanoyl-CoA <=> Crotonoyl-CoA + H2O (R03026, EC 4.2.1.17). Catalysed by enoyl-CoA hydratase: paaF; 3-hydroxyacyl-CoA dehydrogenase / enoyl-CoA hydratase / 3-hydroxybutyryl-CoA epimerase: fadJ; 3-hydroxyacyl-CoA dehydrogenase / enoyl-CoA hydratase / 3-hydroxybutyryl-CoA epimerase / enoyl-CoA isomerase: fadB.
27) (S)-3-Hydroxybutanoyl-CoA <=> Acetoacetyl-CoA. (S)-3-Hydroxybutanoyl-CoA + NAD+ <=> Acetoacetyl-CoA + NADH + H+ (R01975, EC 1.1.1.35). Catalysed by 3-hydroxyacyl-CoA dehydrogenase / enoyl-CoA hydratase / 3-hydroxybutyryl-CoA epimerase: fadJ; 3-hydroxyacyl-CoA dehydrogenase / enoyl-CoA hydratase / 3-hydroxybutyryl-CoA epimerase / enoyl-CoA isomerase: fadB.
28) Acetoacetyl-CoA <=> Acetyl-CoA. 2 Acetyl-CoA <=> CoA + Acetoacetyl-CoA (R00238, EC 2.3.1.16, 2.3.1.9). Catalysed by acetyl-CoA C-acetyltransferase: yqeF; acetyl-CoA acyltransferase: fadI, fadA.

Fatty acid biosynthesis, initiation (module M00082, complete in this genome):
1) Acetyl-CoA => Malonyl-CoA. ATP + Acetyl-CoA + HCO3- <=> ADP + Orthophosphate + Malonyl-CoA (R00742, EC 6.4.1.2). Catalysed by acetyl-CoA carboxylase, biotin carboxylase subunit: accC (WFL_17235); acetyl-CoA carboxylase carboxyl transferase subunit alpha: accA (WFL_00895); acetyl-CoA carboxylase carboxyl transferase subunit beta: accD (WFL_12265); acetyl-CoA carboxylase biotin carboxyl carrier protein: accB (WFL_17230).
2) Malonyl-CoA => Malonyl-[acyl-carrier protein]. Malonyl-CoA + Acyl-carrier protein <=> CoA + Malonyl-[acyl-carrier protein] (R01626, EC 2.3.1.39). Catalysed by [acyl-carrier-protein] S-malonyltransferase: WFL_05555, fabD (WFL_05860).
3) From the substrate of step 1: Acetyl-CoA => Acetyl-[acyl-carrier protein]. Reaction R01624. No gene is listed for this step.
4) Acetyl-[acyl-carrier protein] + Malonyl-[acyl-carrier protein] => Acetoacetyl-[acp]. Reaction R04355 (fabB, fabF), as in step 1 of module M00083.
- Alternative to steps 3-4: Acetyl-CoA + Malonyl-[acyl-carrier protein] => Acetoacetyl-[acp]. Acetyl-CoA + Malonyl-[acyl-carrier protein] <=> Acetoacetyl-[acp] + CoA + CO2 (R10707, EC 2.3.1.180). Catalysed by 3-oxoacyl-[acyl-carrier-protein] synthase III: fabH (WFL_05855).

Further reactions:
- Hexadecanoic acid => Palmitoyl-CoA. ATP + Hexadecanoic acid + CoA <=> AMP + Palmitoyl-CoA + Diphosphate (R01280, EC 6.2.1.3). Catalysed by long-chain-fatty-acid---CoA ligase: fadD (WFL_09700).
- Hexadecanoyl-[acp] => 3-Oxostearoyl-[acp]. Hexadecanoyl-[acp] + Malonyl-[acyl-carrier protein] <=> 3-Oxostearoyl-[acp] + Acyl-carrier protein + CO2 (R07762, EC 2.3.1.179, 2.3.1.41). Catalysed by 3-oxoacyl-[acyl-carrier-protein] synthase I: fabB; 3-oxoacyl-[acyl-carrier-protein] synthase II: fabF.
- 3-Oxostearoyl-[acp] => (3R)-3-Hydroxyoctadecanoyl-[acyl-carrier protein]. 3-Oxostearoyl-[acp] + NADPH + H+ <=> (3R)-3-Hydroxyoctadecanoyl-[acyl-carrier protein] + NADP+ (R07763, EC 1.1.1.100). Catalysed by 3-oxoacyl-[acyl-carrier protein] reductase: fabG.
- (3R)-3-Hydroxyoctadecanoyl-[acyl-carrier protein] => (2E)-Octadecenoyl-[acp]. (3R)-3-Hydroxyoctadecanoyl-[acyl-carrier protein] <=> (2E)-Octadecenoyl-[acp] + H2O (R07764, EC 2.3.1.-, 4.2.1.-). Catalysed by 3-hydroxyacyl-[acyl-carrier-protein] dehydratase: fabZ.
- (2E)-Octadecenoyl-[acp] => Octadecanoyl-[acyl-carrier protein]. (2E)-Octadecenoyl-[acp] + NADH + H+ <=> Octadecanoyl-[acyl-carrier protein] + NAD+ (R07765, EC 1.3.1.9). Catalysed by enoyl-[acyl-carrier protein] reductase I: fabI.

Modules complete in this genome:
- beta-Oxidation, acyl-CoA synthesis (M00086)
- Fatty acid biosynthesis, initiation (M00082)
- Fatty acid biosynthesis, elongation (M00083)
- beta-Oxidation (M00087)
